Cardiolipin Biosynthesis CL(i-12:0/14:0/19:0/a-21:0) (SMP0675810)

Organism: Rattus norvegicus
Category: Metabolite Pathway / Metabolic
Propagated by homology from SMP0231021

Description
Cardiolipin (CL) is an important component of the inner mitochondrial membrane where it constitutes about 20% of the total lipid composition. It is essential for the optimal function of numerous enzymes that are involved in mitochondrial energy metabolism (Wikipedia). Cardiolipin biosynthesis occurs mainly in the mitochondria, but there also exists an alternative synthesis route for CDP-diacylglycerol that takes place in the endoplasmic reticulum. This second route may supplement this pathway. All membrane-localized enzymes are coloured dark green in the image. First, dihydroxyacetone phosphate (or glycerone phosphate) from glycolysis is used by the cytosolic enzyme glycerol-3-phosphate dehydrogenase [NAD(+)] to synthesize sn-glycerol 3-phosphate. Second, the mitochondrial outer membrane enzyme glycerol-3-phosphate acyltransferase esterifies an acyl-group to the sn-1 position of sn-glycerol 3-phosphate to form 1-acyl-sn-glycerol 3-phosphate (lysophosphatidic acid or LPA). Third, the enzyme 1-acyl-sn-glycerol-3-phosphate acyltransferase converts LPA into phosphatidic acid (PA or 1,2-diacyl-sn-glycerol 3-phosphate) by esterifying an acyl-group to the sn-2 position of the glycerol backbone. PA is then transferred to the inner mitochondrial membrane to continue cardiolipin synthesis. Fourth, magnesium-dependent phosphatidate cytidylyltransferase catalyzes the conversion of PA into CDP-diacylglycerol. Fifth, CDP-diacylglycerol--glycerol-3-phosphate 3-phosphatidyltransferase synthesizes phosphatidylglycerophosphate (PGP). Sixth, phosphatidylglycerophosphatase and protein-tyrosine phosphatase dephosphorylates PGP to form phosphatidylglycerol (PG). Last, cardiolipin synthase catalyzes the synthesis of cardiolipin by transferring a phosphatidyl group from a second CDP-diacylglycerol to PG. It requires a divalent metal cation cofactor.

References
PMID 15057822, PMID 22673903, PMID 15489334, PMID 15632090